Cardiolipin Biosynthesis CL(18:0/22:5(4Z,7Z,10Z,13Z,16Z)/22:5(4Z,7Z,10Z,13Z,16Z)/20:4(5Z,8Z,11Z,14Z)) (SMP0078512, PW079528)

Organism: Bos taurus
Category: Metabolic

Description:
Cardiolipin (CL) is an important component of the inner mitochondrial membrane where it constitutes about 20% of the total lipid composition. It is essential for the optimal function of numerous enzymes that are involved in mitochondrial energy metabolism. (Wikipedia) Cardiolipin biosynthesis occurs mainly in the mitochondria, but there also exists an alternative synthesis route for CDP-diacylglycerol that takes place in the endoplasmic reticulum. This second route may supplement this pathway. All membrane-localized enzymes are coloured dark green in the image. First, dihydroxyacetone phosphate (or glycerone phosphate) from glycolysis is used by the cytosolic enzyme glycerol-3-phosphate dehydrogenase [NAD(+)] to synthesize sn-glycerol 3-phosphate. Second, the mitochondrial outer membrane enzyme glycerol-3-phosphate acyltransferase esterifies an acyl-group to the sn-1 position of sn-glycerol 3-phosphate to form 1-acyl-sn-glycerol 3-phosphate (lysophosphatidic acid or LPA). Third, the enzyme 1-acyl-sn-glycerol-3-phosphate acyltransferase converts LPA into phosphatidic acid (PA or 1,2-diacyl-sn-glycerol 3-phosphate) by esterifying an acyl-group to the sn-2 position of the glycerol backbone. PA is then transferred to the inner mitochondrial membrane to continue cardiolipin synthesis. Fourth, magnesium-dependent phosphatidate cytidylyltransferase catalyzes the conversion of PA into CDP-diacylglycerol. Fifth, CDP-diacylglycerol--glycerol-3-phosphate 3-phosphatidyltransferase synthesizes phosphatidylglycerophosphate (PGP). Sixth, phosphatidylglycerophosphatase and protein-tyrosine phosphatase dephosphorylates PGP to form phosphatidylglycerol (PG). Last, cardiolipin synthase catalyzes the synthesis of cardiolipin by transferring a phosphatidyl group from a second CDP-diacylglycerol to PG. It requires a divalent metal cation cofactor.

Reactions and transport:
1. NADH + Dihydroxyacetone phosphate + Hydrogen Ion => NAD + Glycerol 3-phosphate; enzyme: Glycerol-3-phosphate dehydrogenase [NAD(+)], cytoplasmic (GPD1)
2. Stearoyl-CoA + Glycerol 3-phosphate => Coenzyme A + LPA(18:0/0:0); enzyme: Dihydroxyacetone phosphate acyltransferase (GNPAT)
3. Osbondoyl-CoA + LPA(18:0/0:0) => Coenzyme A + PA(18:0/22:5(4Z,7Z,10Z,13Z,16Z)); enzyme: 1-acyl-sn-glycerol-3-phosphate acyltransferase delta (AGPAT4)
4. Transport: PA(18:0/22:5(4Z,7Z,10Z,13Z,16Z)) [Mitochondrial Outer Membrane] => PA(18:0/22:5(4Z,7Z,10Z,13Z,16Z)) [Mitochondrial Inner Membrane]
5. Cytidine triphosphate + PA(18:0/22:5(4Z,7Z,10Z,13Z,16Z)) => CDP-DG(18:0/22:5(4Z,7Z,10Z,13Z,16Z)) + Pyrophosphate; enzyme: Phosphatidate cytidylyltransferase 2 (CDS2); EC 2.7.7.41
6. CDP-DG(18:0/22:5(4Z,7Z,10Z,13Z,16Z)) + Glycerol 3-phosphate => Cytidine monophosphate + PGP(18:0/22:5(4Z,7Z,10Z,13Z,16Z)); enzyme: CDP-diacylglycerol--glycerol-3-phosphate 3-phosphatidyltransferase, mitochondrial (PGS1); EC 2.7.8.5
7. Water + PGP(18:0/22:5(4Z,7Z,10Z,13Z,16Z)) => PG(18:0/22:5(4Z,7Z,10Z,13Z,16Z)) + Phosphate; enzyme: Protein tyrosine phosphatase, mitochondrial 1 (PTPMT1)
8. CDP-DG(22:5(4Z,7Z,10Z,13Z,16Z)/20:4(5Z,8Z,11Z,14Z)) + PG(18:0/22:5(4Z,7Z,10Z,13Z,16Z)) => Cytidine monophosphate + CL(18:0/22:5(4Z,7Z,10Z,13Z,16Z)/22:5(4Z,7Z,10Z,13Z,16Z)/20:4(5Z,8Z,11Z,14Z)); enzyme: CRLS1 protein (CRLS1)

Linked pathways:
Glycolysis via Dihydroxyacetone phosphate

Proteins:
Glycerol-3-phosphate dehydrogenase [NAD(+)], cytoplasmic (GPD1, Q5EA88); Phosphatidate cytidylyltransferase 2 (CDS2, A0JNC1); Dihydroxyacetone phosphate acyltransferase (GNPAT, A4IF87); CDP-diacylglycerol--glycerol-3-phosphate 3-phosphatidyltransferase, mitochondrial (PGS1, Q2KJ28); CRLS1 protein (CRLS1, A5PJS7); Protein tyrosine phosphatase, mitochondrial 1 (PTPMT1, Q2NKZ7); 1-acyl-sn-glycerol-3-phosphate acyltransferase delta (AGPAT4, Q5E9R2)

Metabolites:
CDP-DG(18:0/22:5(4Z,7Z,10Z,13Z,16Z)); CDP-DG(22:5(4Z,7Z,10Z,13Z,16Z)/20:4(5Z,8Z,11Z,14Z)); CL(18:0/22:5(4Z,7Z,10Z,13Z,16Z)/22:5(4Z,7Z,10Z,13Z,16Z)/20:4(5Z,8Z,11Z,14Z)); Coenzyme A; Cytidine monophosphate; Cytidine triphosphate; Dihydroxyacetone phosphate; Glycerol 3-phosphate; Hydrogen Ion; LPA(18:0/0:0); NAD; NADH; Osbondoyl-CoA; PA(18:0/22:5(4Z,7Z,10Z,13Z,16Z)); PG(18:0/22:5(4Z,7Z,10Z,13Z,16Z)); PGP(18:0/22:5(4Z,7Z,10Z,13Z,16Z)); Phosphate; Pyrophosphate; Stearoyl-CoA; Water